Protein degradation in Homo sapiens
Subsystem of humanGEM (SysBioChalmers/EnzymeConstrained_humanModels), a genome-scale metabolic model of Homo sapiens. It holds 36 reactions and 22 genes.

1. HMR_5258
   albumin + 304 ATP + 304 H2O -> 304 ADP + 63 alanine + 27 arginine + 17 asparagine + 36 aspartate + 35 cysteine + 62 glutamate + 20 glutamine + 13 glycine + 16 histidine + 9 isoleucine + 64 leucine + 60 lysine + 7 methionine + 35 phenylalanine + 304 Pi + 24 proline + 28 serine + 29 threonine + 2 tryptophan + 19 tyrosine + 43 valine  (cytosol)
   Genes: ALB

2. HMR_5259
   albumin + 304 ATP + 304 H2O -> 304 ADP + 63 alanine + 27 arginine + 17 asparagine + 36 aspartate + 35 cysteine + 62 glutamate + 20 glutamine + 13 glycine + 16 histidine + 9 isoleucine + 64 leucine + 60 lysine + 7 methionine + 35 phenylalanine + 304 Pi + 24 proline + 28 serine + 29 threonine + 2 tryptophan + 19 tyrosine + 43 valine  (lysosome)
   Genes: CTSA or CTSG or LGMN or CTSZ or CTSH or CTSC or CTSD or NAPSA or CTSL or CTSV or CTSK or CTSS or CTSB or TPP1 or CTSW or CTSF or CTSE or CTSO

3. HMR_5260
   antichymotrypsin + 211 ATP + 211 H2O -> 211 ADP + 34 alanine + 16 arginine + 19 asparagine + 25 aspartate + 3 cysteine + 29 glutamate + 17 glutamine + 16 glycine + 9 histidine + 20 isoleucine + 59 leucine + 26 lysine + 14 methionine + 25 phenylalanine + 211 Pi + 16 proline + 30 serine + 29 threonine + 3 tryptophan + 9 tyrosine + 24 valine  (cytosol)

4. HMR_5261
   antichymotrypsin + 211 ATP + 211 H2O -> 211 ADP + 34 alanine + 16 arginine + 19 asparagine + 25 aspartate + 3 cysteine + 29 glutamate + 17 glutamine + 16 glycine + 9 histidine + 20 isoleucine + 59 leucine + 26 lysine + 14 methionine + 25 phenylalanine + 211 Pi + 16 proline + 30 serine + 29 threonine + 3 tryptophan + 9 tyrosine + 24 valine  (lysosome)
   Genes: CTSA or CTSG or LGMN or CTSZ or CTSH or CTSC or CTSD or NAPSA or CTSL or CTSV or CTSK or CTSS or CTSB or TPP1 or CTSW or CTSF or CTSE or CTSO

5. HMR_5262
   antitrypsin + 209 ATP + 209 H2O -> 209 ADP + 26 alanine + 7 arginine + 19 asparagine + 24 aspartate + 3 cysteine + 32 glutamate + 18 glutamine + 24 glycine + 13 histidine + 20 isoleucine + 51 leucine + 34 lysine + 10 methionine + 27 phenylalanine + 209 Pi + 19 proline + 25 serine + 30 threonine + 3 tryptophan + 6 tyrosine + 27 valine  (cytosol)

6. HMR_5263
   antitrypsin + 209 ATP + 209 H2O -> 209 ADP + 26 alanine + 7 arginine + 19 asparagine + 24 aspartate + 3 cysteine + 32 glutamate + 18 glutamine + 24 glycine + 13 histidine + 20 isoleucine + 51 leucine + 34 lysine + 10 methionine + 27 phenylalanine + 209 Pi + 19 proline + 25 serine + 30 threonine + 3 tryptophan + 6 tyrosine + 27 valine  (lysosome)
   Genes: CTSA or CTSG or LGMN or CTSZ or CTSH or CTSC or CTSD or NAPSA or CTSL or CTSV or CTSK or CTSS or CTSB or TPP1 or CTSW or CTSF or CTSE or CTSO

7. HMR_5264
   apoB100 + 2280 ATP + 2280 H2O -> 2280 ADP + 275 alanine + 150 arginine + 247 asparagine + 233 aspartate + 25 cysteine + 298 glutamate + 230 glutamine + 207 glycine + 115 histidine + 285 isoleucine + 533 leucine + 357 lysine + 79 methionine + 224 phenylalanine + 2280 Pi + 171 proline + 392 serine + 300 threonine + 37 tryptophan + 151 tyrosine + 252 valine  (cytosol)

8. HMR_5265
   apoB100 + 2280 ATP + 2280 H2O -> 2280 ADP + 275 alanine + 150 arginine + 247 asparagine + 233 aspartate + 25 cysteine + 298 glutamate + 230 glutamine + 207 glycine + 115 histidine + 285 isoleucine + 533 leucine + 357 lysine + 79 methionine + 224 phenylalanine + 2280 Pi + 171 proline + 392 serine + 300 threonine + 37 tryptophan + 151 tyrosine + 252 valine  (lysosome)
   Genes: CTSA or CTSG or LGMN or CTSZ or CTSH or CTSC or CTSD or NAPSA or CTSL or CTSV or CTSK or CTSS or CTSB or TPP1 or CTSW or CTSF or CTSE or CTSO

9. HMR_5266
   apo-[ACP] + 62 ATP + 62 H2O -> 62 ADP + 11 alanine + 9 arginine + asparagine + 8 aspartate + 2 cysteine + 5 glutamate + 7 glutamine + 6 glycine + histidine + 4 isoleucine + 20 leucine + 4 lysine + 5 methionine + 3 phenylalanine + 62 Pi + 9 proline + 8 serine + 6 threonine + 4 tyrosine + 11 valine  (cytosol)

10. HMR_5267
   43 ATP + 43 H2O + mitoApo-[ACP] -> 43 ADP + 3 alanine + arginine + asparagine + 13 aspartate + cysteine + 9 glutamate + 3 glutamine + 3 glycine + histidine + 8 isoleucine + 10 leucine + 7 lysine + 5 methionine + 3 phenylalanine + 43 Pi + 5 proline + 3 serine + threonine + 4 tyrosine + 6 valine  (mitochondria)

11. HMR_5268
   apoC1 + 41 ATP + 41 H2O -> 41 ADP + 5 alanine + 4 arginine + asparagine + 4 aspartate + 8 glutamate + 3 glutamine + 3 glycine + 4 isoleucine + 12 leucine + 9 lysine + 2 methionine + 4 phenylalanine + 41 Pi + 4 proline + 9 serine + 3 threonine + tryptophan + 7 valine  (cytosol)

12. HMR_5269
   apoC2 + 50 ATP + 50 H2O -> 50 ADP + 7 alanine + 2 arginine + asparagine + 4 aspartate + 8 glutamate + 8 glutamine + 5 glycine + isoleucine + 15 leucine + 6 lysine + 3 methionine + 4 phenylalanine + 50 Pi + 5 proline + 9 serine + 10 threonine + tryptophan + 5 tyrosine + 7 valine  (cytosol)

13. HMR_5270
   apoC3 + 49 ATP + 49 H2O -> 49 ADP + 15 alanine + 4 arginine + 7 aspartate + 5 glutamate + 6 glutamine + 3 glycine + histidine + 11 leucine + 6 lysine + 3 methionine + 4 phenylalanine + 49 Pi + 3 proline + 12 serine + 5 threonine + 3 tryptophan + 2 tyrosine + 9 valine  (cytosol)

14. HMR_5271
   1337 ATP + fibrinogen + 1337 H2O -> 1337 ADP + 134 alanine + 134 arginine + 138 asparagine + 176 aspartate + 48 cysteine + 186 glutamate + 110 glutamine + 262 glycine + 62 histidine + 104 isoleucine + 166 leucine + 154 lysine + 48 methionine + 98 phenylalanine + 1337 Pi + 114 proline + 278 serine + 182 threonine + 60 tryptophan + 98 tyrosine + 122 valine  (cytosol)

15. HMR_5272
   1337 ATP + fibrinogen + 1337 H2O -> 1337 ADP + 134 alanine + 134 arginine + 138 asparagine + 176 aspartate + 48 cysteine + 186 glutamate + 110 glutamine + 262 glycine + 62 histidine + 104 isoleucine + 166 leucine + 154 lysine + 48 methionine + 98 phenylalanine + 1337 Pi + 114 proline + 278 serine + 182 threonine + 60 tryptophan + 98 tyrosine + 122 valine  (lysosome)
   Genes: CTSA or CTSG or LGMN or CTSZ or CTSH or CTSC or CTSD or NAPSA or CTSL or CTSV or CTSK or CTSS or CTSB or TPP1 or CTSW or CTSF or CTSE or CTSO

16. HMR_5273
   203 ATP + 203 H2O + haptoglobin -> 203 ADP + 30 alanine + 9 arginine + 21 asparagine + 25 aspartate + 12 cysteine + 25 glutamate + 17 glutamine + 31 glycine + 13 histidine + 18 isoleucine + 31 leucine + 35 lysine + 5 methionine + 8 phenylalanine + 203 Pi + 21 proline + 18 serine + 22 threonine + 8 tryptophan + 21 tyrosine + 36 valine  (cytosol)

17. HMR_5274
   203 ATP + 203 H2O + haptoglobin -> 203 ADP + 30 alanine + 9 arginine + 21 asparagine + 25 aspartate + 12 cysteine + 25 glutamate + 17 glutamine + 31 glycine + 13 histidine + 18 isoleucine + 31 leucine + 35 lysine + 5 methionine + 8 phenylalanine + 203 Pi + 21 proline + 18 serine + 22 threonine + 8 tryptophan + 21 tyrosine + 36 valine  (lysosome)
   Genes: CTSA or CTSG or LGMN or CTSZ or CTSH or CTSC or CTSD or NAPSA or CTSL or CTSV or CTSK or CTSS or CTSB or TPP1 or CTSW or CTSF or CTSE or CTSO

18. HMR_5275
   405 ATP + 405 H2O + plasminogen -> 405 ADP + 37 alanine + 42 arginine + 40 asparagine + 36 aspartate + 48 cysteine + 56 glutamate + 31 glutamine + 62 glycine + 24 histidine + 22 isoleucine + 48 leucine + 49 lysine + 11 methionine + 21 phenylalanine + 405 Pi + 69 proline + 56 serine + 61 threonine + 19 tryptophan + 30 tyrosine + 48 valine  (cytosol)

19. HMR_5276
   405 ATP + 405 H2O + plasminogen -> 405 ADP + 37 alanine + 42 arginine + 40 asparagine + 36 aspartate + 48 cysteine + 56 glutamate + 31 glutamine + 62 glycine + 24 histidine + 22 isoleucine + 48 leucine + 49 lysine + 11 methionine + 21 phenylalanine + 405 Pi + 69 proline + 56 serine + 61 threonine + 19 tryptophan + 30 tyrosine + 48 valine  (lysosome)
   Genes: CTSA or CTSG or LGMN or CTSZ or CTSH or CTSC or CTSD or NAPSA or CTSL or CTSV or CTSK or CTSS or CTSB or TPP1 or CTSW or CTSF or CTSE or CTSO

20. HMR_5277
   311 ATP + 311 H2O + prothrombin -> 311 ADP + 42 alanine + 44 arginine + 25 asparagine + 35 aspartate + 26 cysteine + 51 glutamate + 26 glutamine + 49 glycine + 13 histidine + 22 isoleucine + 51 leucine + 29 lysine + 9 methionine + 21 phenylalanine + 311 Pi + 33 proline + 38 serine + 36 threonine + 14 tryptophan + 21 tyrosine + 37 valine  (cytosol)

21. HMR_5278
   311 ATP + 311 H2O + prothrombin -> 311 ADP + 42 alanine + 44 arginine + 25 asparagine + 35 aspartate + 26 cysteine + 51 glutamate + 26 glutamine + 49 glycine + 13 histidine + 22 isoleucine + 51 leucine + 29 lysine + 9 methionine + 21 phenylalanine + 311 Pi + 33 proline + 38 serine + 36 threonine + 14 tryptophan + 21 tyrosine + 37 valine  (lysosome)
   Genes: CTSA or CTSG or LGMN or CTSZ or CTSH or CTSC or CTSD or NAPSA or CTSL or CTSV or CTSK or CTSS or CTSB or TPP1 or CTSW or CTSF or CTSE or CTSO

22. HMR_5279
   m00186c + 349 ATP + 349 H2O -> 349 ADP + 61 alanine + 27 arginine + 34 asparagine + 45 aspartate + 40 cysteine + 42 glutamate + 17 glutamine + 52 glycine + 19 histidine + 15 isoleucine + 65 leucine + 58 lysine + 10 methionine + 28 phenylalanine + 349 Pi + 32 proline + 41 serine + 30 threonine + 8 tryptophan + 26 tyrosine + 48 valine  (cytosol)

23. HMR_5280
   m00186l + 349 ATP + 349 H2O -> 349 ADP + 61 alanine + 27 arginine + 34 asparagine + 45 aspartate + 40 cysteine + 42 glutamate + 17 glutamine + 52 glycine + 19 histidine + 15 isoleucine + 65 leucine + 58 lysine + 10 methionine + 28 phenylalanine + 349 Pi + 32 proline + 41 serine + 30 threonine + 8 tryptophan + 26 tyrosine + 48 valine  (lysosome)
   Genes: CTSA or CTSG or LGMN or CTSZ or CTSH or CTSC or CTSD or NAPSA or CTSL or CTSV or CTSK or CTSS or CTSB or TPP1 or CTSW or CTSF or CTSE or CTSO

24. HMR_5281
   apoE + 158 ATP + 158 H2O -> 158 ADP + 39 alanine + 34 arginine + asparagine + 11 aspartate + 2 cysteine + 40 glutamate + 32 glutamine + 18 glycine + 2 histidine + 2 isoleucine + 41 leucine + 13 lysine + 8 methionine + 4 phenylalanine + 158 Pi + 8 proline + 14 serine + 12 threonine + 8 tryptophan + 4 tyrosine + 24 valine  (cytosol)

25. HMR_5282
   apoE + 158 ATP + 158 H2O -> 158 ADP + 39 alanine + 34 arginine + asparagine + 11 aspartate + 2 cysteine + 40 glutamate + 32 glutamine + 18 glycine + 2 histidine + 2 isoleucine + 41 leucine + 13 lysine + 8 methionine + 4 phenylalanine + 158 Pi + 8 proline + 14 serine + 12 threonine + 8 tryptophan + 4 tyrosine + 24 valine  (lysosome)
   Genes: CTSA or CTSG or LGMN or CTSZ or CTSH or CTSC or CTSD or NAPSA or CTSL or CTSV or CTSK or CTSS or CTSB or TPP1 or CTSW or CTSF or CTSE or CTSO

26. HMR_5283
   apoA1 + 133 ATP + 133 H2O -> 133 ADP + 23 alanine + 17 arginine + 5 asparagine + 16 aspartate + 30 glutamate + 19 glutamine + 11 glycine + 6 histidine + 41 leucine + 22 lysine + 4 methionine + 8 phenylalanine + 133 Pi + 10 proline + 16 serine + 12 threonine + 5 tryptophan + 7 tyrosine + 15 valine  (cytosol)

27. HMR_5284
   apoA1 + 133 ATP + 133 H2O -> 133 ADP + 23 alanine + 17 arginine + 5 asparagine + 16 aspartate + 30 glutamate + 19 glutamine + 11 glycine + 6 histidine + 41 leucine + 22 lysine + 4 methionine + 8 phenylalanine + 133 Pi + 10 proline + 16 serine + 12 threonine + 5 tryptophan + 7 tyrosine + 15 valine  (lysosome)
   Genes: CTSA or CTSG or LGMN or CTSZ or CTSH or CTSC or CTSD or NAPSA or CTSL or CTSV or CTSK or CTSS or CTSB or TPP1 or CTSW or CTSF or CTSE or CTSO

28. HMR_5285
   142 ATP + 142 H2O + STAR -> 142 ADP + 21 alanine + 20 arginine + 11 asparagine + 10 aspartate + 5 cysteine + 22 glutamate + 17 glutamine + 21 glycine + 6 histidine + 10 isoleucine + 31 leucine + 19 lysine + 12 methionine + 6 phenylalanine + 142 Pi + 12 proline + 20 serine + 12 threonine + 5 tryptophan + 4 tyrosine + 21 valine  (lysosome)
   Genes: CTSA or CTSG or LGMN or CTSZ or CTSH or CTSC or CTSD or NAPSA or CTSL or CTSV or CTSK or CTSS or CTSB or TPP1 or CTSW or CTSF or CTSE or CTSO or ENSG00000263238

29. HMR_5286
   96 ATP + GM2A + 96 H2O -> 96 ADP + 10 alanine + 4 arginine + 3 asparagine + 9 aspartate + 8 cysteine + 11 glutamate + 4 glutamine + 13 glycine + 3 histidine + 12 isoleucine + 28 leucine + 11 lysine + 4 methionine + 5 phenylalanine + 96 Pi + 19 proline + 20 serine + 10 threonine + 3 tryptophan + 4 tyrosine + 12 valine  (lysosome)
   Genes: CTSA or CTSG or LGMN or CTSZ or CTSH or CTSC or CTSD or NAPSA or CTSL or CTSV or CTSK or CTSS or CTSB or TPP1 or CTSW or CTSF or CTSE or CTSO or ENSG00000263238

30. HMR_5287
   apocytochrome-C + 162 ATP + 162 H2O -> 162 ADP + 38 alanine + 23 arginine + 5 asparagine + 14 aspartate + 6 cysteine + 15 glutamate + 7 glutamine + 28 glycine + 10 histidine + 6 isoleucine + 37 leucine + 14 lysine + 14 methionine + 10 phenylalanine + 162 Pi + 26 proline + 25 serine + 10 threonine + 3 tryptophan + 14 tyrosine + 20 valine  (lysosome)
   Genes: CTSA or CTSG or LGMN or CTSZ or CTSH or CTSC or CTSD or NAPSA or CTSL or CTSV or CTSK or CTSS or CTSB or TPP1 or CTSW or CTSF or CTSE or CTSO or ENSG00000263238

31. HMR_5288, EC 4.2.1.134
   175 ATP + glycogenin + 175 H2O -> 175 ADP + 22 alanine + 12 arginine + 12 asparagine + 26 aspartate + 6 cysteine + 15 glutamate + 14 glutamine + 18 glycine + 9 histidine + 12 isoleucine + 39 leucine + 18 lysine + 8 methionine + 20 phenylalanine + 175 Pi + 15 proline + 31 serine + 25 threonine + 7 tryptophan + 13 tyrosine + 28 valine  (cytosol)
   Genes: HACD1 or HACD2
   Evidence: PMID 10395894, 10721716, 15489334, 8602861, 8661012

32. HMR_5289
   234 ATP + 234 H2O + PPARA -> 234 ADP + 31 alanine + 19 arginine + 19 asparagine + 27 aspartate + 19 cysteine + 34 glutamate + 16 glutamine + 28 glycine + 13 histidine + 29 isoleucine + 47 leucine + 33 lysine + 15 methionine + 22 phenylalanine + 234 Pi + 20 proline + 37 serine + 18 threonine + 14 tyrosine + 27 valine  (lysosome)
   Genes: CTSA or CTSG or LGMN or CTSZ or CTSH or CTSC or CTSD or NAPSA or CTSL or CTSV or CTSK or CTSS or CTSB or TPP1 or CTSW or CTSF or CTSE or CTSO or ENSG00000263238

33. HMR_5290
   apoB48 + 2281 ATP + 2281 H2O -> 2281 ADP + 276 alanine + 150 arginine + 245 asparagine + 234 aspartate + 24 cysteine + 297 glutamate + 231 glutamine + 207 glycine + 114 histidine + 287 isoleucine + 536 leucine + 356 lysine + 79 methionine + 224 phenylalanine + 2281 Pi + 171 proline + 393 serine + 299 threonine + 37 tryptophan + 153 tyrosine + 250 valine  (lysosome)
   Genes: CTSA or CTSG or LGMN or CTSZ or CTSH or CTSC or CTSD or NAPSA or CTSL or CTSV or CTSK or CTSS or CTSB or TPP1 or CTSW or CTSF or CTSE or CTSO or ENSG00000263238

34. HMR_5291
   237 ATP + 237 H2O + LPL -> 237 ADP + 34 alanine + 22 arginine + 20 asparagine + 22 aspartate + 10 cysteine + 31 glutamate + 13 glutamine + 32 glycine + 16 histidine + 25 isoleucine + 38 leucine + 35 lysine + 7 methionine + 21 phenylalanine + 237 Pi + 20 proline + 43 serine + 25 threonine + 9 tryptophan + 17 tyrosine + 35 valine  (lysosome)

35. HMR_9817
   52 ATP + 52 H2O + thioredoxin -> 52 ADP + 8 alanine + 3 asparagine + 7 aspartate + 5 cysteine + 10 glutamate + 5 glutamine + 5 glycine + histidine + 4 isoleucine + 6 leucine + 12 lysine + 3 methionine + 9 phenylalanine + 52 Pi + 3 proline + 7 serine + 4 threonine + tryptophan + tyrosine + 11 valine  (cytosol)

36. HMR_9818
   83 ATP + 83 H2O + mitothioredoxin -> 83 ADP + 11 alanine + 9 arginine + 4 asparagine + 12 aspartate + 3 cysteine + 6 glutamate + 10 glutamine + 10 glycine + 3 histidine + 9 isoleucine + 15 leucine + 11 lysine + 4 methionine + 6 phenylalanine + 83 Pi + 12 proline + 8 serine + 12 threonine + 2 tryptophan + 2 tyrosine + 17 valine  (cytosol)

Genes: ALB, CTSA, CTSG, LGMN, CTSZ, CTSH, CTSC, CTSD, NAPSA, CTSL, CTSV, CTSK, CTSS, CTSB, TPP1, CTSW, CTSF, CTSE, CTSO, ENSG00000263238, HACD1, HACD2